Reactions with no subsystem in Dorea sp. 5-2 (part 2 of 2)
Subsystem of 1235798.0 (lanl/friendlyNets), a genome-scale metabolic model of Dorea sp. 5-2. It holds 248 reactions and 245 genes.

118. pyruvate ferredoxin oxidoreductase (rxn05938_c0), EC 1.2.7.1
   Reducedferredoxin + CO2 + Acetyl-CoA + H+ ⇌ Oxidizedferredoxin + CoA + Pyruvate  (cytosol)
   Genes: EOS79287.1 or EOS81433.1 or EOS81431.1 or EOS81432.1 or EOS81430.1

119. CTP:pyruvate 2-O-phosphotransferase (rxn00411_c0), EC 2.7.1.40
   Pyruvate + CTP → Phosphoenolpyruvate + H+ + CDP  (cytosol)
   Genes: EOS81719.1

120. pyruvate carboxylase (rxn11274_c0)
   H2O + ATP + CO2 + Pyruvate → ADP + Phosphate + Oxaloacetate + 2 H+  (cytosol)

121. 3-(indol-3-yl)pyruvate:ferredoxin oxidoreductase (decarboxylating,CoA-indole-acetylating) (rxn07193_c0), EC 1.2.7.8
   Indolepyruvate + CoA + Oxidizedferredoxin ⇌ S-2-(Indol-3-yl)acetyl-CoA + CO2 + Reducedferredoxin  (cytosol)
   Genes: EOS81326.1 or EOS80598.1 or EOS80597.1 or EOS81327.1

122. 4-methyl-3-oxo-pentanoyl-ACP:NADP+ oxidoreductase (rxn05410_c0), EC 1.1.1.0
   4-methyl-3-oxo-pentanoyl-ACP + NADPH + H+ ⇌ 4-methyl-3-hydroxy-pentanoyl-ACP + NADP  (cytosol)
   Genes: EOS75812.1 or EOS73988.1

123. 10-methyl-3-oxo-undecanoyl-ACP:NADP+ oxidoreductase (rxn05422_c0), EC 1.1.1.0
   10-methyl-3-oxo-undecanoyl-ACP + NADPH + H+ ⇌ 10-methyl-3-hydroxy-undecanoyl-ACP + NADP  (cytosol)
   Genes: EOS75812.1 or EOS73988.1

124. 5-methyl-3-oxo-hexanoyl-ACP:NADP+ oxidoreductase (rxn05385_c0), EC 1.1.1.0
   5-methyl-3-oxo-hexanoyl-ACP + NADPH + H+ ⇌ 5-methyl-3-hydroxy-hexanoyl-ACP + NADP  (cytosol)
   Genes: EOS75812.1 or EOS73988.1

125. Undecaprenyl-diphospho-N-acetylmuramoyl-(N-acetylglucosamine)- (rxn03406_c0), EC 6.3.1.2
   Undecaprenyl-diphospho-N-acetylmuramoyl-(N-acetylglucosamine)-L-alanyl-D-glutamyl-L-lysyl-D-alanyl-D-alanine + ATP + NH3 → Undecaprenyl-diphospho-N-acetylmuramoyl-(N-acetylglucosamine)-L-alanyl-D-glutaminyl-L-lysyl-D-alanyl-D-alanine + ADP + Phosphate + H+  (cytosol)
   Genes: EOS80682.1

126. guanylate kinase (GMP:dATP) (rxn09562_c0)
   H+ + dATP + GMP ⇌ GDP + dADP  (cytosol)
   Genes: EOS81882.1

127. Isomaltose 6-alpha-D-glucanohydrolase (rxn01259_c0), EC 3.2.1.10
   Brachiose + H2O → 2 D-Glucose  (cytosol)
   Genes: EOS73042.1

128. RNA transcription (rxn13784_c0)
   → RNA transcription  (cytosol)
   Genes: (EOS74560.1 or EOS74561.1) and (EOS71411.1 or EOS72287.1) and EOS81678.1 and EOS80197.1 and EOS78137.1 and EOS78831.1 and (EOS74560.1 or EOS74561.1) and EOS79718.1

129. isotetradecanoyl-UDP-glucosyltransferase (monoglucosyl) (rxn10285_c0)
   1,2-Diisotetradecanoyl-sn-glycerol + UDP-glucose ⇌ Monoglucosyl-1,2 diisotetradecanoylglycerol + UDP  (cytosol)
   Genes: EOS80452.1

130. isotetradecanoyl-UDP-glucosyltransferase (diglucosyl) (rxn10276_c0)
   UDP-glucose + Monoglucosyl-1,2 diisotetradecanoylglycerol ⇌ Diglucosyl-1,2 diisotetradecanoylglycerol + UDP  (cytosol)
   Genes: EOS80452.1

131. murein D,D-carboxypeptidase (murein5p4p) (periplasm) (rxn08893_c0), EC 3.4.16.4
   two linked disacharide pentapeptide and tetrapeptide murein units (uncrosslinked, middle of chain) + H2O ⇌ D-Alanine + two linked disacharide tetrapeptide murein units (uncrosslinked, middle of chain)  (cytosol)
   Genes: EOS76025.1 or EOS79725.1 or EOS77409.1 or EOS79747.1 or EOS72149.1 or EOS73789.1 or EOS81733.1 or EOS73009.1 or EOS79809.1 or EOS77199.1 or EOS76024.1

132. murein D,D-carboxypeptidase (murein5px4p) (periplasm) (rxn08890_c0), EC 3.4.16.4
   two disacharide linked murein units, pentapeptide crosslinked tetrapeptide (A2pm->D-ala) (middle of chain) + H2O ⇌ D-Alanine + two disacharide linked murein units, tetrapeptide corsslinked tetrapeptide (A2pm->D-ala) (middle of chain)  (cytosol)
   Genes: EOS76025.1 or EOS79725.1 or EOS77409.1 or EOS79747.1 or EOS72149.1 or EOS73789.1 or EOS81733.1 or EOS73009.1 or EOS79809.1 or EOS77199.1 or EOS76024.1

133. D-alanine-poly(phosphoribitol) ligase (rxn10191_c0), EC 6.1.1.13
   45 ATP + 45 D-Alanine + Prenol-45n teichoic acid → 45 PPi + 45 AMP + 90 H+ + Prenol-45n teichoic acid-alanine substituted  (cytosol)

134. stearoyl-lipoteichoic acid synthesis (n=24), unlinked, D-alanine substituted (rxn10318_c0)
   24 ATP + 24 D-Alanine + Stearoyllipoteichoic acid (n=24), linked, unsubstituted → 24 PPi + 24 AMP + 48 H+ + Stearoyllipoteichoic acid (n=24), linked, D-alanine substituted  (cytosol)

135. murein D,D-endopeptidase (murein4px4p) (periplasm) (rxn08895_c0)
   two disacharide linked murein units, tetrapeptide corsslinked tetrapeptide (A2pm->D-ala) (middle of chain) + H2O ⇌ two linked disacharide tetrapeptide murein units (uncrosslinked, middle of chain)  (cytosol)
   Genes: EOS76025.1 or EOS79725.1 or EOS77409.1 or EOS79747.1 or EOS72149.1 or EOS73789.1 or EOS81733.1 or EOS73009.1 or EOS79809.1 or EOS77199.1 or EOS76024.1

136. 3-hydroxyacyl-[acyl-carrier-protein] dehydratase (n-C18:1) (rxn07980_c0), EC 4.2.1.61
   (R)-3-hydroxy-cis-vacc-11-enoyl-[acyl-carrier protein] ⇌ trans-3-cis-11-vacceoyl-[acyl-carrier protein] + H2O  (cytosol)
   Genes: EOS80955.1

137. alpha-N-arabinofuranosidase (rxn09988_c0), EC 3.2.1.55
   Arabinan + 2 H2O → 3 L-Arabinose  (cytosol)
   Genes: EOS81856.1

138. apolipoprotein N-acyltransferase (phosphatidylethanolamine, periplasm) (rxn08119_c0)
   applipoprotein + phosphatidylethanolamine dihexadecanoyl ⇌ Lipoprotein + H+ + 2-Acyl-sn-glycero-3-phosphoethanolamine (n-C16:0)  (cytosol)
   Genes: EOS82023.1 or EOS82023.1

139. apolipoprotein N-acyltransferase (phosphatidylglycerol, periplasm) (rxn08120_c0)
   Phosphatidylglycerol dihexadecanoyl + applipoprotein ⇌ 2-Acyl-sn-glycero-3-phosphoglycerol hexadecanoyl + H+ + Lipoprotein  (cytosol)
   Genes: EOS82023.1 or EOS82023.1

140. CDP-diacylglycerol synthetase (n-C12:0) (rxn08306_c0), EC 2.7.7.41
   1,2-didodecanoyl-sn-glycerol 3-phosphate + CTP → CDP-1,2-didodecanoylglycerol + PPi + H+  (cytosol)
   Genes: EOS81811.1

141. 7-methyl-3-oxo-octanoyl-ACP:NADP+ oxidoreductase (rxn05389_c0), EC 1.1.1.0
   7-methyl-3-oxo-octanoyl-ACP + NADPH + H+ ⇌ NADP + 7-methyl-3-hydroxy-octanoyl-ACP  (cytosol)
   Genes: EOS75812.1 or EOS73988.1

142. 7-methyl-3-hydroxy-octanoyl-ACP hydro-lyase (rxn05390_c0), EC 4.2.1.0
   7-methyl-3-hydroxy-octanoyl-ACP ⇌ 7-methyl-trans-oct-2-enoyl-ACP + H2O  (cytosol)
   Genes: EOS80955.1

143. aldehyde dehydrogenase (aminoacetaldehyde, NAD) (rxn05735_c0)
   Aminoacetaldehyde + H2O + NAD → NADH + Glycine + 2 H+  (cytosol)
   Genes: EOS80725.1

144. Acetyl-CoA:maltose O-acetyltransferase (rxn01133_c0), EC 2.3.1.79
   Acetyl-CoA + Maltose → Acetyl-maltose + CoA  (cytosol)
   Genes: EOS72655.1

145. aminopeptidase (rxn12643_c0), EC 3.4.13.18
   Ala-Leu + H2O → L-Alanine + L-Leucine  (cytosol)
   Genes: EOS72525.1 or EOS78838.1 or EOS74568.1 or EOS81237.1

146. myristoyl-lipoteichoic acid synthesis (n=24), linked, glucose substituted (rxn10299_c0), EC 2.4.1.52
   Myristoyllipoteichoic acid (n=24), linked, unsubstituted + 24 UDP-glucose ⇌ Myristoyllipoteichoic acid (n=24), linked, glucose substituted + 24 UDP  (cytosol)
   Genes: EOS74233.1

147. FACOAL170(anteiso) (rxn05251_c0), EC 6.2.1.3
   fa12 + ATP + CoA → fa12coa + PPi + AMP  (cytosol)
   Genes: EOS81340.1

148. Protein biosynthesis (rxn13782_c0)
   → Protein biosynthesis  (cytosol)
   Genes: (EOS73655.1 and EOS79097.1 and EOS73034.1 and EOS74200.1 and EOS80358.1 and EOS74558.1 and EOS78857.1 and EOS79827.1 and EOS78842.1 and EOS78844.1 and EOS82132.1 and EOS79850.1 and EOS78847.1 and EOS80191.1 and EOS81849.1 and EOS78834.1 and EOS78692.1 and (EOS79250.1 or EOS73656.1) and EOS78853.1 and EOS81628.1 and EOS80192.1 and EOS78856.1 and EOS78861.1 and EOS79252.1 and EOS78693.1 and EOS78860.1 and EOS78922.1 and EOS78696.1 and EOS80479.1 and EOS78850.1 and EOS79253.1 and EOS71410.1 and EOS74547.1 and EOS80153.1 and EOS78858.1 and EOS79251.1 and EOS78848.1 and (EOS71849.1 or EOS73800.1) and EOS78841.1 and EOS80119.1 and EOS78859.1 and EOS80637.1 and EOS79847.1 and EOS78854.1 and (EOS78719.1 or EOS81020.1) and EOS81725.1 and EOS78851.1 and EOS81713.1 and EOS81049.1 and EOS78845.1 and EOS74574.1 and EOS78846.1 and EOS74198.1 and EOS79535.1 and EOS79389.1 and EOS79709.1 and EOS78843.1 and EOS78830.1 and EOS78832.1 and EOS82016.1 and EOS80588.1 and EOS79752.1 and EOS79534.1 and EOS79388.1 and EOS78833.1 and EOS78855.1 and EOS72261.1 and EOS78852.1 and EOS79829.1 and EOS78849.1) or EOS74559.1 or EOS72521.1 or EOS81048.1

149. 14-methyl-3-oxo-pentadecanoyl-ACP:NADP+ oxidoreductase (rxn05430_c0), EC 1.1.1.0
   14-methyl-3-oxo-pentadecanoyl-ACP + NADPH + H+ ⇌ 14-methyl-3-hydroxy-pentadecanoyl-ACP + NADP  (cytosol)
   Genes: EOS75812.1 or EOS73988.1

150. stearoyl-UDP-glucosyltransferase (monoglucosyl) (rxn10282_c0)
   1,2-Diacyl-sn-glycerol dioctadecanoyl + UDP-glucose ⇌ Monoglucosyl-1,2 distearoylglycerol + UDP  (cytosol)
   Genes: EOS80452.1

151. stearoyl-UDP-glucosyltransferase (diglucosyl) (rxn10273_c0)
   UDP-glucose + Monoglucosyl-1,2 distearoylglycerol ⇌ Diglucosyl-1,2 distearoylglycerol + UDP  (cytosol)
   Genes: EOS80452.1

152. stearoyl-lipoteichoic acid synthesis (n=24), linked, unsubstituted (rxn10291_c0), EC 2.7.8.12
   24 CDPglycerol + Diglucosyl-1,2 distearoylglycerol → 24 CMP + 24 H+ + Stearoyllipoteichoic acid (n=24), linked, unsubstituted  (cytosol)

153. stearoyl-lipoteichoic acid synthesis (n=24), linked, glucose substituted (rxn10300_c0), EC 2.4.1.52
   Stearoyllipoteichoic acid (n=24), linked, unsubstituted + 24 UDP-glucose ⇌ Stearoyllipoteichoic acid (n=24), linked, glucose substituted + 24 UDP  (cytosol)
   Genes: EOS74233.1

154. stearoyl-lipoteichoic acid synthesis (n=24), linked, N-acetylglucosamine substituted (rxn10309_c0), EC 2.7.8.-
   24 UDP-N-acetylglucosamine + Stearoyllipoteichoic acid (n=24), linked, unsubstituted → 24 UDP + Stearoyllipoteichoic acid (n=24), linked, N-acetyl-D-glucosamine  (cytosol)

155. polyphosphate kinase (rxn09176_c0), EC 2.7.4.1
   ATP + Phosphate ⇌ ADP + PPi  (cytosol)
   Genes: EOS80094.1

156. dTDP-6-deoxy-L-mannose:NADP+ 4-oxidoreductase (rxn03269_c0), EC 1.1.1.133
   GDP-L-rhamnose + NADP ⇌ GDP-4-oxo-L-rhamnose + NADPH + H+  (cytosol)
   Genes: EOS80417.1 or EOS79305.1

157. 6-methyl-3-oxo-octanoyl-ACP:NADP+ oxidoreductase (rxn05364_c0), EC 1.1.1.0
   6-methyl-3-oxo-octanoyl-ACP + NADPH + H+ ⇌ NADP + 6-methyl-3-hydroxy-octanoyl-ACP  (cytosol)
   Genes: EOS75812.1 or EOS73988.1

158. 6-methyl-3-hydroxy-octanoyl-ACP hydro-lyase (rxn05365_c0), EC 4.2.1.0
   6-methyl-3-hydroxy-octanoyl-ACP ⇌ 6-methyl-trans-oct-2-enoyl-ACP + H2O  (cytosol)
   Genes: EOS80955.1

159. aldehyde dehydrogenase (glyoxylate, NAD) (rxn05734_c0)
   Glyoxalate + H2O + NAD ⇌ Oxalate + NADH + 2 H+  (cytosol)
   Genes: EOS80725.1

160. CDP-diacylglycerol synthetase (n-C16:1) (rxn08310_c0), EC 2.7.7.41
   1,2-dihexadec-9-enoyl-sn-glycerol 3-phosphate + CTP → CDP-1,2-dihexadec-9-enoylglycerol + PPi + H+  (cytosol)
   Genes: EOS81811.1

161. anteisopentadecanoyl-phosphatidate cytidylyltransferase (rxn10224_c0), EC 2.7.7.41
   1,2-dianteisopentadecanoyl-sn-glycerol 3-phosphate + CTP → PPi + H+ + CDP-1,2-dianteisopentadecanoylglycerol  (cytosol)
   Genes: EOS81811.1

162. N-Acetyl-D-glucosamine(anhydrous)N-Acetylmuramyl-tripeptide amidase (rxn08073_c0)
   N-Acetyl-D-glucosamine(anhydrous)N-Acetylmuramyl-tripeptide + H2O ⇌ L-alanine-D-glutamate-meso-2,6-diaminoheptanedioate + N-Acetyl-D-glucosamine(anhydrous)N-Acetylmuramic acid  (cytosol)
   Genes: EOS73027.1 or EOS76630.1 or EOS74962.1 or EOS79200.1 or EOS78133.1

163. anhydrous-N-Acetylmuramyl-tripeptide amidase (rxn08123_c0)
   1,6-anhydrous-N-Acetylmuramyl-tripeptide + H2O ⇌ 1,6-anhydrous-N-Acetylmuramate + L-alanine-D-glutamate-meso-2,6-diaminoheptanedioate  (cytosol)
   Genes: EOS73027.1 or EOS76630.1 or EOS74962.1 or EOS79200.1 or EOS78133.1

164. anhydrous-N-Acetylmuramyl-tetrapeptide amidase (rxn08124_c0)
   1,6-anhydrous-N-Acetylmuramyl-tetrapeptide + H2O ⇌ L-alanine-D-glutamate-meso-2,6-diaminoheptanedioate-D-alanine + 1,6-anhydrous-N-Acetylmuramate  (cytosol)
   Genes: EOS73027.1 or EOS76630.1 or EOS74962.1 or EOS79200.1 or EOS78133.1

165. N-Acetyl-D-glucosamine(anhydrous)N-Acetylmuramyl-tetrapeptide amidase (rxn08076_c0)
   N-Acetyl-D-glucosamine(anhydrous)N-Acetylmuramyl-tetrapeptide + H2O ⇌ L-alanine-D-glutamate-meso-2,6-diaminoheptanedioate-D-alanine + N-Acetyl-D-glucosamine(anhydrous)N-Acetylmuramic acid  (cytosol)
   Genes: EOS73027.1 or EOS76630.1 or EOS74962.1 or EOS79200.1 or EOS78133.1

166. 12-methyl-3-oxo-tetra-decanoyl-ACP:NADP+ oxidoreductase (rxn05376_c0), EC 1.1.1.0
   12-methyl-3-oxo-tetra-decanoyl-ACP + NADPH + H+ ⇌ NADP + 12-methyl-3-hydroxy-tetra-decanoyl-ACP  (cytosol)
   Genes: EOS75812.1 or EOS73988.1

167. 12-methyl-3-hydroxy-tetra-decanoyl-ACP hydro-lyase (rxn05377_c0), EC 4.2.1.0
   12-methyl-3-hydroxy-tetra-decanoyl-ACP ⇌ 12-methyl-trans-tetra-dec-2-enoyl-ACP + H2O  (cytosol)
   Genes: EOS80955.1

168. Lysophospholipase L2 (2-acylglycerophosphoglycerol, n-C14:1) (rxn08847_c0), EC 3.1.1.5
   2-Acyl-sn-glycero-3-phosphoglycerol tetradec-7-enoyl + H2O → H+ + Glycerophosphoglycerol + tetradecenoate  (cytosol)
   Genes: EOS76013.1 or EOS73030.1 or EOS77229.1 or EOS77272.1

169. 14-methyl-3-oxo-hexa-decanoyl-ACP:NADP+ oxidoreductase (rxn05380_c0), EC 1.1.1.0
   14-methyl-3-oxo-hexa-decanoyl-ACP + NADPH + H+ ⇌ 14-methyl-3-hydroxy-hexa-decanoyl-ACP + NADP  (cytosol)
   Genes: EOS75812.1 or EOS73988.1

170. 1-Deoxy-D-xylulose kinase (rxn08380_c0), EC 2.7.1.-
   1-Deoxy-D-xylulose + ATP → ADP + H+ + 1-deoxy-D-xylulose5-phosphate  (cytosol)
   Genes: EOS74601.1 or EOS78116.1 or EOS81737.1 or EOS72489.1 or EOS78386.1

171. Maltodextrin glucosidase (dextrin) (rxn09989_c0)
   Dextrin + 5 H2O → 6 D-Glucose  (cytosol)
   Genes: EOS73042.1

172. 3-Phospho-D-glyceroyl phosphate phosphohydrolase (rxn01103_c0), EC 3.6.1.7
   H2O + 1,3-Bisphospho-D-glycerate → Phosphate + H+ + 3-Phosphoglycerate  (cytosol)
   Genes: EOS81474.1

173. 11-methyl-3-oxo-dodecanoyl-ACP:NADP+ oxidoreductase (rxn05397_c0), EC 1.1.1.0
   11-methyl-3-oxo-dodecanoyl-ACP + NADPH + H+ ⇌ 11-methyl-3-hydroxy-dodecanoyl-ACP + NADP  (cytosol)
   Genes: EOS75812.1 or EOS73988.1

174. 15-methyl-3-oxo-hexa-decanoyl-ACP:NADP+ oxidoreductase (rxn05405_c0), EC 1.1.1.0
   15-methyl-3-oxo-hexa-decanoyl-ACP + NADPH + H+ ⇌ 15-methyl-3-hydroxy-hexa-decanoyl-ACP + NADP  (cytosol)
   Genes: EOS75812.1 or EOS73988.1

175. ATP:D-fructose 6-phosphotransferase (rxn00547_c0), EC 2.7.1.1, 2.7.1.4
   D-Fructose + ATP → ADP + H+ + D-fructose-6-phosphate  (cytosol)
   Genes: EOS81317.1

176. D-glucose-6-phosphate aldose-ketose-isomerase (rxn00558_c0), EC 5.3.1.9
   D-glucose-6-phosphate ⇌ D-fructose-6-phosphate  (cytosol)
   Genes: EOS79147.1 or EOS78381.1

177. isoheptadecanoyl-UDP-glucosyltransferase (monoglucosyl) (rxn10283_c0)
   1,2-Diisoheptadecanoyl-sn-glycerol + UDP-glucose ⇌ Monoglucosyl-1,2 diisoheptadecanoylglycerol + UDP  (cytosol)
   Genes: EOS80452.1

178. isoheptadecanoyl-UDP-glucosyltransferase (diglucosyl) (rxn10274_c0)
   UDP-glucose + Monoglucosyl-1,2 diisoheptadecanoylglycerol ⇌ Diglucosyl-1,2 diisoheptadecanoylglycerol + UDP  (cytosol)
   Genes: EOS80452.1

179. 1-octadec-7-enoyl-sn-glycerol 3-phosphate O-acyltransferase (n-C18:1) (rxn08089_c0), EC 2.3.1.51
   Octadecenoyl-ACP + H+ + 1-octadec-11-enoyl-sn-glycerol 3-phosphate → 1,2-dioctadec-11-enoyl-sn-glycerol 3-phosphate + ACP  (cytosol)
   Genes: EOS68205.1 or EOS78784.1 or EOS72275.1 or EOS71465.1

180. CDP-diacylglycerol synthetase (n-C18:1) (rxn08312_c0), EC 2.7.7.41
   CTP + 1,2-dioctadec-11-enoyl-sn-glycerol 3-phosphate → PPi + H+ + CDP-1,2-dioctadec-11-enoylglycerol  (cytosol)
   Genes: EOS81811.1

181. anteisoheptadecanoyl-phosphatidate cytidylyltransferase (rxn10221_c0), EC 2.7.7.41
   1,2-dianteisoheptadecanoyl-sn-glycerol 3-phosphate + CTP → CDP-1,2-dianteisoheptadecanoylglycerol + PPi + H+  (cytosol)
   Genes: EOS81811.1

182. 3-hydroxyacyl-[acyl-carrier-protein] dehydratase (n-C18:0) (rxn07979_c0), EC 4.2.1.61
   R-3-Hydroxyoctadecanoyl-acyl-carrierprotein- ⇌ trans-octadec-2-enoyl-[acyl-carrier protein] + H2O  (cytosol)
   Genes: EOS80955.1

183. 3-Oxooctodecanoyl-ACP:malonyl-[acyl-carrier-protein] C-acyltransferase (decarboxylating) (rxn05460_c0), EC 2.3.1.0
   hexadecanoyl-acp + Malonyl-acyl-carrierprotein- → CO2 + ACP + 3-Oxooctodecanoyl-ACP  (cytosol)
   Genes: EOS80953.1

184. 3-Hydroxyoctodecanoyl-ACP:NADP+ oxidoreductase (rxn05461_c0), EC 1.1.1.0
   3-Oxooctodecanoyl-ACP + NADPH + H+ ⇌ 3-Hydroxyoctodecanoyl-ACP + NADP  (cytosol)
   Genes: EOS80952.1 or EOS75812.1 or EOS73988.1

185. trans-Octodec-2-enoyl-ACP hydro-lyase (rxn05462_c0), EC 4.2.1.0
   3-Hydroxyoctodecanoyl-ACP ⇌ trans-Octodec-2-enoyl-ACP + H2O  (cytosol)
   Genes: EOS80955.1

186. L-Lactate dehydrogenase (menaquinone) (rxn08793_c0), EC 1.1.2.3
   Menaquinone 8 + L-Lactate → Menaquinol 8 + Pyruvate  (cytosol)
   Genes: EOS81185.1 or EOS72662.1

187. 9-methyl-3-oxo-decanoyl-ACP:NADP+ oxidoreductase (rxn05393_c0), EC 1.1.1.0
   9-methyl-3-oxo-decanoyl-ACP + NADPH + H+ ⇌ 9-methyl-3-hydroxy-decanoyl-ACP + NADP  (cytosol)
   Genes: EOS75812.1 or EOS73988.1

188. 9-methyl-3-hydroxy-decanoyl-ACP hydro-lyase (rxn05394_c0), EC 4.2.1.0
   9-methyl-3-hydroxy-decanoyl-ACP ⇌ 9-methyl-trans-dec-2-enoyl-ACP + H2O  (cytosol)
   Genes: EOS80955.1

189. Lysophospholipase L2 (2-acylglycerophosphoethanolamine, n-C14:1) (rxn08840_c0), EC 3.1.1.5
   2-Acyl-sn-glycero-3-phosphoethanolamine tetradec-7-enoyl + H2O → H+ + Glycerophosphoethanolamine + tetradecenoate  (cytosol)
   Genes: EOS76013.1 or EOS73030.1 or EOS77229.1 or EOS77272.1

190. ATP:5-dehydro-2-deoxy-D-gluconate 6-phosphotransferase (rxn03932_c0)
   ATP + DKH → ADP + H+ + DKHP  (cytosol)
   Genes: EOS79634.1

191. FACOAL140(ISO) (rxn05247_c0), EC 6.2.1.3
   fa1 + ATP + CoA → fa1coa + PPi + AMP  (cytosol)
   Genes: EOS81340.1

192. isotetradecanoyl-lipoteichoic acid synthesis (n=24), linked, glucose substituted (rxn10303_c0), EC 2.4.1.52
   Isotetradecanoyllipoteichoic acid (n=24), linked, unsubstituted + 24 UDP-glucose ⇌ Isotetradecanoyllipoteichoic acid (n=24), linked, glucose substituted + 24 UDP  (cytosol)
   Genes: EOS74233.1

193. CDP-diacylglycerol synthetase (n-C16:0) (rxn08309_c0), EC 2.7.7.41
   1,2-dihexadecanoyl-sn-glycerol 3-phosphate + CTP → PPi + H+ + CDP-1,2-dihexadecanoylglycerol  (cytosol)
   Genes: EOS81811.1

194. PPTT (rxn03892_c0), EC 2.5.1.-, 2.5.1.33
   Isopentenyldiphosphate + pendp → PPi + H+ + all-trans-Hexaprenyl diphosphate  (cytosol)
   Genes: EOS79763.1

195. trans-hexaprenyltranstransferase (rxn03891_c0), EC 2.5.1.-, 2.5.1.30
   Isopentenyldiphosphate + all-trans-Hexaprenyl diphosphate → all-trans-Heptaprenyl diphosphate + PPi + H+  (cytosol)
   Genes: EOS79763.1

196. rxn12008 (rxn12008_c0), EC 2.5.1.-
   Isopentenyldiphosphate + all-trans-Heptaprenyl diphosphate → Farnesylfarnesylgeraniol + PPi + H+  (cytosol)

197. FACOAL170(ISO) (rxn05252_c0), EC 6.2.1.3
   fa11 + ATP + CoA → fa11coa + PPi + AMP  (cytosol)
   Genes: EOS81340.1

198. Lysophospholipase L1 (2-acylglycerophosphoethanolamine, n-C18:0) (periplasm) (rxn08808_c0), EC 3.1.1.5
   H2O + H+ + L-2-Lysophosphatidylethanolamine → Glycerophosphoethanolamine + ocdca  (cytosol)
   Genes: EOS76013.1 or EOS73030.1 or EOS77229.1 or EOS77272.1

199. isohexadecanoyl-UDP-glucosyltransferase (monoglucosyl) (rxn10288_c0)
   1,2-Diisohexadecanoyl-sn-glycerol + UDP-glucose ⇌ UDP + Monoglucosyl-1,2 diisohexadecanoylglycerol  (cytosol)
   Genes: EOS80452.1

200. isohexadecanoyl-UDP-glucosyltransferase (diglucosyl) (rxn10279_c0)
   Monoglucosyl-1,2 diisohexadecanoylglycerol + UDP-glucose ⇌ Diglucosyl-1,2 diisohexadecanoylglycerol + UDP  (cytosol)
   Genes: EOS80452.1

201. palmitoyl-UDP-glucosyltransferase (monoglucosyl) (rxn10280_c0)
   1,2-Diacyl-sn-glycerol dihexadecanoyl + UDP-glucose ⇌ UDP + Monoglucosyl-1,2 dipalmitoylglycerol  (cytosol)
   Genes: EOS80452.1

202. palmitoyl-UDP-glucosyltransferase (diglucosyl) (rxn10271_c0)
   Monoglucosyl-1,2 dipalmitoylglycerol + UDP-glucose ⇌ Diglucosyl-1,2 dipalmitoylglycerol + UDP  (cytosol)
   Genes: EOS80452.1

203. isohexadecanoyl-lipoteichoic acid synthesis (n=24), linked, glucose substituted (rxn10306_c0), EC 2.4.1.52
   Isohexadecanoyllipoteichoic acid (n=24), linked, unsubstituted + 24 UDP-glucose ⇌ Isohexadecanoyllipoteichoic acid (n=24), linked, glucose substituted + 24 UDP  (cytosol)
   Genes: EOS74233.1

204. FACOAL150(ISO) (rxn05249_c0), EC 6.2.1.3
   fa3 + ATP + CoA → fa3coa + PPi + AMP  (cytosol)
   Genes: EOS81340.1

205. isopentadecanoyl-phosphatidate cytidylyltransferase (rxn10223_c0), EC 2.7.7.41
   1,2-diisopentadecanoyl-sn-glycerol 3-phosphate + CTP → PPi + H+ + CDP-1,2-diisopentadecanoylglycerol  (cytosol)
   Genes: EOS81811.1

206. Dihydrolipoamide:NAD+ oxidoreductase (rxn01241_c0), EC 1.8.1.4
   Dihydrolipoamide + NAD ⇌ Lipoamide + NADH + H+  (cytosol)
   Genes: EOS80608.1

207. Lysophospholipase L2 (2-acylglycerophosphotidate, n-C14:1) (rxn08819_c0), EC 3.1.1.5
   2-tetradec-7-enoyl-sn-glycerol 3-phosphate + H2O → 2 H+ + Glycerol-3-phosphate + tetradecenoate  (cytosol)
   Genes: EOS76013.1 or EOS73030.1 or EOS77229.1 or EOS77272.1

208. murein D,D-endopeptidase (murein4px4px4p) (periplasm) (rxn08898_c0)
   three disacharide linked murein units (tetrapeptide crosslinked tetrapeptide (A2pm->D-ala) & tetrapeptide corsslinked tetrapeptide (A2pm->D-ala)) (middle of chain) + H2O ⇌ three disacharide linked murein units (tetrapeptide crosslinked tetrapeptide (A2pm->D-ala), one uncrosslinked tetrapaptide) (middle of chain)  (cytosol)
   Genes: EOS76025.1 or EOS79725.1 or EOS77409.1 or EOS79747.1 or EOS72149.1 or EOS73789.1 or EOS81733.1 or EOS73009.1 or EOS79809.1 or EOS77199.1 or EOS76024.1

209. 6-methyl-3-oxo-heptanoyl-ACP:NADP+ oxidoreductase (rxn05414_c0), EC 1.1.1.0
   6-methyl-3-oxo-heptanoyl-ACP + NADPH + H+ ⇌ 6-methyl-3-hydroxy-heptanoyl-ACP + NADP  (cytosol)
   Genes: EOS75812.1 or EOS73988.1

210. Undecaprenyl-diphospho-N-acetylmuramoyl-(N-acetylglucosamine)- (rxn03409_c0), EC 6.3.1.2
   ATP + NH3 + Undecaprenyl-diphospho-N-acetylmuramoyl--N-acetylglucosamine-L-ala-D-glu-meso-2-6-diaminopimeloyl-D-ala-D-ala → Undecaprenyl-diphospho-N-acetylmuramoyl-(N-acetylglucosamine)-L-alanyl-D-glutaminyl-meso-2,6-diaminopimeloyl-D-alanyl-D-alanine + ADP + Phosphate + H+  (cytosol)
   Genes: EOS80682.1

211. isopentadecanoyl-UDP-glucosyltransferase (monoglucosyl) (rxn10286_c0)
   1,2-Diisopentadecanoyl-sn-glycerol + UDP-glucose ⇌ UDP + Monoglucosyl-1,2 diisopentadecanoylglycerol  (cytosol)
   Genes: EOS80452.1

212. isopentadecanoyl-UDP-glucosyltransferase (diglucosyl) (rxn10277_c0)
   Monoglucosyl-1,2 diisopentadecanoylglycerol + UDP-glucose ⇌ Diglucosyl-1,2 diisopentadecanoylglycerol + UDP  (cytosol)
   Genes: EOS80452.1

213. 3-hydroxyacyl-[acyl-carrier-protein] dehydratase (n-C14:1) (rxn07977_c0), EC 4.2.1.61
   (R)-3-hydroxy-cis-myristol-7-eoyl-[acyl-carrier protein] ⇌ trans-3-cis-7-myristoleoyl-[acyl-carrier protein] + H2O  (cytosol)
   Genes: EOS80955.1

214. 8-methyl-3-oxo-decanoyl-ACP:NADP+ oxidoreductase (rxn05368_c0), EC 1.1.1.0
   8-methyl-3-oxo-decanoyl-ACP + NADPH + H+ ⇌ 8-methyl-3-hydroxy-decanoyl-ACP + NADP  (cytosol)
   Genes: EOS75812.1 or EOS73988.1

215. 4-methyl-3-oxo-hexanoyl-ACP:NADP+ oxidoreductase (rxn05360_c0), EC 1.1.1.0
   4-methyl-3-oxo-hexanoyl-ACP + NADPH + H+ ⇌ 4-methyl-3-hydroxy-hexanoyl-ACP + NADP  (cytosol)
   Genes: EOS75812.1 or EOS73988.1

216. myristoyl-UDP-glucosyltransferase (monoglucosyl) (rxn10281_c0)
   1,2-Diacyl-sn-glycerol ditetradecanoyl + UDP-glucose ⇌ UDP + Monoglucosyl-1,2 dimyristoylglycerol  (cytosol)
   Genes: EOS80452.1

217. myristoyl-UDP-glucosyltransferase (diglucosyl) (rxn10272_c0)
   Monoglucosyl-1,2 dimyristoylglycerol + UDP-glucose ⇌ Diglucosyl-1,2 dimyristoylglycerol + UDP  (cytosol)
   Genes: EOS80452.1

218. Cystathionine L-homocysteine-lyase (deaminating) (rxn00950_c0), EC 4.4.1.8
   Cystathionine + H2O → NH3 + Pyruvate + Homocysteine  (cytosol)
   Genes: EOS79685.1 or EOS81492.1 or EOS78758.1

219. 4-amino-2-methyl-5-phosphomethylpyrimidine synthetase (rxn08131_c0)
   H2O + NAD + AIR ⇌ NADH + 2 Formate + 4 H+ + 4-Amino-5-phosphomethyl-2-methylpyrimidine  (cytosol)
   Genes: EOS75243.1

220. Cobalt-precorrin-2 C(20)-methyltransferase (rxn04046_c0), EC 2.1.1.151
   S-Adenosyl-L-methionine + 2 H+ + Cobalt-precorrin 2 ⇌ S-Adenosyl-homocysteine + Cobalt-precorrin 3  (cytosol)
   Genes: EOS80166.1

221. isoheptadecanoyl-phosphatidate cytidylyltransferase (rxn10220_c0), EC 2.7.7.41
   1,2-diisoheptadecanoyl-sn-glycerol 3-phosphate + CTP → PPi + H+ + CDP-1,2-diisoheptadecanoylglycerol  (cytosol)
   Genes: EOS81811.1

222. 10-methyl-3-oxo-dodecanoyl-ACP:NADP+ oxidoreductase (rxn05372_c0), EC 1.1.1.0
   10-methyl-3-oxo-dodecanoyl-ACP + NADPH + H+ ⇌ 10-methyl-3-hydroxy-dodecanoyl-ACP + NADP  (cytosol)
   Genes: EOS75812.1 or EOS73988.1

223. 12-methyl-3-oxo-tridecanoyl-ACP:NADP+ oxidoreductase (rxn05426_c0), EC 1.1.1.0
   12-methyl-3-oxo-tridecanoyl-ACP + NADPH + H+ ⇌ 12-methyl-3-hydroxy-tridecanoyl-ACP + NADP  (cytosol)
   Genes: EOS75812.1 or EOS73988.1

224. polyphosphate kinase (rxn00104_c0), EC 2.7.4.1
   ATP + PPi + H+ ⇌ ADP + Triphosphate  (cytosol)
   Genes: EOS80094.1

225. adenylate kinase (Inorganic triphosphate) (rxn10052_c0)
   AMP + Triphosphate ⇌ ADP + PPi  (cytosol)
   Genes: EOS78839.1

226. rxn42230_c0, EC 2.5.1.17
   Reduced-Flavoproteins + 2 Cbi(II) + 2 ATP ⇌ Oxidized-Flavoproteins + 3 H+ + 2 Triphosphate + 2 Adenosyl cobinamide  (cytosol)
   Genes: EOS72642.1 or EOS78897.1

227. (S)-2-Aceto-2-hydroxybutanoate pyruvate-lyase (carboxylating) (rxn03194_c0), EC 2.2.1.6
   2-Oxobutyrate + 2-Hydroxyethyl-ThPP ⇌ TPP + 2-Aceto-2-hydroxybutanoate  (cytosol)
   Genes: (EOS77321.1 or EOS79886.1 or EOS80571.1) and (EOS80570.1 or EOS77322.1 or EOS81837.1)

228. 4-(phosphonooxy)threonine:NAD oxidoreductase (rxn11663_c0), EC 1.1.1.262
   NAD + 4-(Phosphonooxy)-threonine → 3-Amino-2-oxopropyl phosphate + NADH + CO2  (cytosol)
   Genes: EOS80751.1

229. rxn04132 (rxn04132_c0)
   5-Hydroxyisourate + H2O → CO2 + H+ + (R)-Allantoin  (cytosol)

230. rxn04133 (rxn04133_c0)
   H2O + 5-Hydroxyisourate → CO2 + H+ + Allantoin  (cytosol)

231. Allantoin amidohydrolase (rxn01748_c0), EC 3.5.2.5
   Allantoin + H2O ⇌ Allantoate  (cytosol)
   Genes: EOS80130.1 or EOS80132.1

232. RXN-13329 (rxn23589_c0)
   NH3 + Glyoxalate → H2O + Iminoglycine  (cytosol)

233. O-Succinylbenzoyl-CoA 1,4-dihydroxy-2-naphthoate-lyase (rxn02898_c0), EC 4.1.3.36
   Succinylbenzoyl-CoA → CoA + 1-4-Dihydroxy-2-naphthoate  (cytosol)

234. biotin synthase (rxn00796_c0)
   2 S + Dethiobiotin → H+ + BIOT + H2S  (cytosol)

235. TECA4S (rxn10197_c0)
   30 UDP-N-acetyl-D-galactosamine + H2O + 30 UDP-glucose → 30 UDP + 30 H+ + 30 UMP + tcam  (cytosol)

236. nitrite Reductase (Ubiquinole-8, periplasm) (rxn13647_c0)
   Nitrite + 2 H+ + 3 Ubiquinol-8 → 2 H2O + NH3 + 3 Ubiquinone-8  (cytosol)

237. diacylglycerol kinase (n-C18:0) (rxn08299_c0), EC 2.7.1.107
   ATP + 1,2-Diacyl-sn-glycerol dioctadecanoyl → ADP + 1,2-dioctadecanoyl-sn-glycerol 3-phosphate  (cytosol)

238. CDP-diacylglycerol synthetase (n-C18:0) (rxn08311_c0), EC 2.7.7.41
   1,2-dioctadecanoyl-sn-glycerol 3-phosphate + CTP → CDP-1,2-dioctadecanoylglycerol + PPi + H+  (cytosol)
   Genes: EOS81811.1

239. Adenosine 3',5'-bisphosphate 3'-phosphohydrolase (rxn00137_c0), EC 3.1.3.7
   H2O + Adenosine 3-5-bisphosphate → Phosphate + AMP  (cytosol)

240. CDP-glycerol:poly(glycerophosphate) glycerophosphotransferase (rxn10192_c0), EC 2.7.8.12
   45 CDPglycerol + N-Acetyl-beta-D-mannosaminyl-1,4-N-acetyl-D- glucosaminyldiphosphoundecaprenol → 45 CMP + 45 H+ + Prenol-45n teichoic acid  (cytosol)

241. Poly(glycerol-phosphate) alpha-glucosyltransferase (rxn10193_c0), EC 2.4.1.52
   45 UDP-glucose + Prenol-45n teichoic acid → 45 UDP + Prenol-45n teichoic acid-glucose substituted  (cytosol)

242. L-Arginine,NADPH:oxygen oxidoreductase (nitric-oxide-forming) (rxn00399_c0), EC 1.14.13.39
   NADPH + 3 O2 + 2 L-Arginine → 2 H2O + NADP + H+ + 2 Citrulline + 2 NO  (cytosol)

243. nitric oxide, NADPH2:oxygen oxidoreductase (rxn03991_c0), EC 1.14.12.17
   2 NO + NADPH + 2 O2 → 2 Nitrate + NADP + H+  (cytosol)

244. CYSTATHIONASE-RXN (rxn19346_c0)
   H2O + (2R)-2-azaniumyl-4-{[(2R)-2-azaniumyl-2-carboxylatoethyl]sulfanyl}butanoate → L-Cysteine + L-Homoserine  (cytosol)

245. 4-amino-2-methyl-5-phosphomethylpyrimidine synthetase (rxn10095_c0)
   H2O + AIR → 2 Formate + 4 H+ + 4-Amino-5-phosphomethyl-2-methylpyrimidine  (cytosol)

246. RXN-7678 (rxn30917_c0)
   Chlorophyll b + NADP → 7(1)-Hydroxychlorophyll a + NADPH + O2  (cytosol)

247. biotin-carboxyl-carrier-protein:carbon-dioxide ligase (ADP-forming) (rxn06672_c0), EC 6.3.4.14
   H2CO3 + Holo-[carboxylase] + ATP → Carboxybiotin-carboxyl-carrier protein + ADP + Phosphate + H+  (cytosol)
   Genes: EOS80954.1 and EOS79092.1 and EOS80956.1

248. Acetyl-CoA:carbon-dioxide ligase (ADP-forming) (rxn06673_c0), EC 6.4.1.2
   Acetyl-CoA + Carboxybiotin-carboxyl-carrier protein → Malonyl-CoA + Holo-[carboxylase]  (cytosol)
   Genes: EOS79784.1 and (EOS80957.1 or EOS79784.1)